Cardiolipin Biosynthesis CL(18:2(9Z,12Z)/20:3(11Z,14Z,17Z)/16:1(9Z)/20:2(11Z,14Z)) (SMP0218150)

Organism: Homo sapiens
Category: Metabolite Pathway / Metabolic

Summary
Cardiolipin (CL) is an important component of the inner mitochondrial membrane where it constitutes about 20% of the total lipid composition. It is essential for the optimal function of numerous enzymes that are involved in mitochondrial energy metabolism (Wikipedia). Cardiolipin biosynthesis occurs mainly in the mitochondria, but there also exists an alternative synthesis route for CDP-diacylglycerol that takes place in the endoplasmic reticulum. This second route may supplement this pathway. All membrane-localized enzymes are coloured dark green in the image. First, dihydroxyacetone phosphate (or glycerone phosphate) from glycolysis is used by the cytosolic enzyme glycerol-3-phosphate dehydrogenase [NAD(+)] to synthesize sn-glycerol 3-phosphate. Second, the mitochondrial outer membrane enzyme glycerol-3-phosphate acyltransferase esterifies an acyl-group to the sn-1 position of sn-glycerol 3-phosphate to form 1-acyl-sn-glycerol 3-phosphate (lysophosphatidic acid or LPA). Third, the enzyme 1-acyl-sn-glycerol-3-phosphate acyltransferase converts LPA into phosphatidic acid (PA or 1,2-diacyl-sn-glycerol 3-phosphate) by esterifying an acyl-group to the sn-2 position of the glycerol backbone. PA is then transferred to the inner mitochondrial membrane to continue cardiolipin synthesis. Fourth, magnesium-dependent phosphatidate cytidylyltransferase catalyzes the conversion of PA into CDP-diacylglycerol. Fifth, CDP-diacylglycerol--glycerol-3-phosphate 3-phosphatidyltransferase synthesizes phosphatidylglycerophosphate (PGP). Sixth, phosphatidylglycerophosphatase and protein-tyrosine phosphatase dephosphorylates PGP to form phosphatidylglycerol (PG). Last, cardiolipin synthase catalyzes the synthesis of cardiolipin by transferring a phosphatidyl group from a second CDP-diacylglycerol to PG. It requires a divalent metal cation cofactor.

References
PMID 16678169, PMID 21173190, PMID 22409430, PMID 18238778, PMID 16460752, PMID 24549054, PMID 7772607, PMID 14702039, PMID 17974005